Cardiolipin Biosynthesis CL(14:0/15:0/18:2(9Z,12Z)/22:1(13Z)) (SMP0096494, PW097517)

Organism: Drosophila melanogaster
Category: Metabolic

Description:
Cardiolipin (CL) is an important component of the inner mitochondrial membrane where it constitutes about 20% of the total lipid composition. It is essential for the optimal function of numerous enzymes that are involved in mitochondrial energy metabolism (Wikipedia). Cardiolipin biosynthesis occurs mainly in the mitochondria, but there also exists an alternative synthesis route for CDP-diacylglycerol that takes place in the endoplasmic reticulum. This second route may supplement this pathway. All membrane-localized enzymes are coloured dark green in the image. First, dihydroxyacetone phosphate (or glycerone phosphate) from glycolysis is used by the cytosolic enzyme glycerol-3-phosphate dehydrogenase [NAD(+)] to synthesize sn-glycerol 3-phosphate. Second, the mitochondrial outer membrane enzyme glycerol-3-phosphate acyltransferase esterifies an acyl-group to the sn-1 position of sn-glycerol 3-phosphate to form 1-acyl-sn-glycerol 3-phosphate (lysophosphatidic acid or LPA). Third, the enzyme 1-acyl-sn-glycerol-3-phosphate acyltransferase converts LPA into phosphatidic acid (PA or 1,2-diacyl-sn-glycerol 3-phosphate) by esterifying an acyl-group to the sn-2 position of the glycerol backbone. PA is then transferred to the inner mitochondrial membrane to continue cardiolipin synthesis. Fourth, magnesium-dependent phosphatidate cytidylyltransferase catalyzes the conversion of PA into CDP-diacylglycerol. Fifth, CDP-diacylglycerol--glycerol-3-phosphate 3-phosphatidyltransferase synthesizes phosphatidylglycerophosphate (PGP). Sixth, phosphatidylglycerophosphatase and protein-tyrosine phosphatase dephosphorylates PGP to form phosphatidylglycerol (PG). Last, cardiolipin synthase catalyzes the synthesis of cardiolipin by transferring a phosphatidyl group from a second CDP-diacylglycerol to PG. It requires a divalent metal cation cofactor.

Reactions and transport:
1. NADH + Dihydroxyacetone phosphate + Hydrogen Ion => NAD + Glycerol 3-phosphate; catalysed by Glycerol-3-phosphate dehydrogenase [NAD(+)], cytoplasmic (Gpdh)
2. Tetradecanoyl-CoA + Glycerol 3-phosphate => Coenzyme A + LPA(14:0/0:0); catalysed by BcDNA.GH07066 (mino)
3. Pentadecanoyl-CoA + LPA(14:0/0:0) => Coenzyme A + PA(14:0/15:0); catalysed by 1-acyl-sn-glycerol-3-phosphate acyltransferase (Agpat1)
4. Transport: PA(14:0/15:0) [Mitochondrial Outer Membrane] => PA(14:0/15:0) [Mitochondrial Inner Membrane]
5. Cytidine triphosphate + PA(14:0/15:0) => CDP-DG(14:0/15:0) + Pyrophosphate; catalysed by Phosphatidate cytidylyltransferase (CdsA-RA); EC 2.7.7.41
6. CDP-DG(14:0/15:0) + Glycerol 3-phosphate => Cytidine monophosphate + PGP(14:0/15:0); catalysed by CDP-diacylglycerol--glycerol-3-phosphate 3-phosphatidyltransferase (PL D); EC 2.7.8.5
7. Water + PGP(14:0/15:0) => PG(14:0/15:0) + Phosphate; catalysed by Phosphatidylglycerophosphatase and protein-tyrosine phosphatase 1 (PTPMT1)
8. PG(14:0/15:0) + CDP-DG(18:2(9Z,12Z)/22:1(13Z)) => Cytidine monophosphate + CL(14:0/15:0/18:2(9Z,12Z)/22:1(13Z)); catalysed by Probable cardiolipin synthase (CMP-forming) (CLS)

Linked pathways:
Glycolysis via Dihydroxyacetone phosphate

Proteins:
Phosphatidate cytidylyltransferase (CdsA-RA, B6IDT4); BcDNA.GH07066 (mino, Q9Y137); 1-acyl-sn-glycerol-3-phosphate acyltransferase (Agpat1, Q9VYJ4); Glycerol-3-phosphate dehydrogenase [NAD(+)], cytoplasmic (Gpdh, Q9VML0); CDP-diacylglycerol--glycerol-3-phosphate 3-phosphatidyltransferase (PL D, Q9VE36); Phosphatidylglycerophosphatase and protein-tyrosine phosphatase 1 (PTPMT1, Q9VCI6); Probable cardiolipin synthase (CMP-forming) (CLS, Q9VBN4)

Metabolites:
CDP-DG(14:0/15:0); CDP-DG(18:2(9Z,12Z)/22:1(13Z)); CL(14:0/15:0/18:2(9Z,12Z)/22:1(13Z)); Coenzyme A; Cytidine monophosphate; Cytidine triphosphate; Dihydroxyacetone phosphate; Glycerol 3-phosphate; Hydrogen Ion; LPA(14:0/0:0); NAD; NADH; PA(14:0/15:0); PG(14:0/15:0); PGP(14:0/15:0); Pentadecanoyl-CoA; Phosphate; Pyrophosphate; Tetradecanoyl-CoA; Water

References:
PMID 21676256, PMID 22409430